Path2Models BMID000000141302: Glutathione metabolism
Organism: Corynebacterium variabile (strain DSM 44702 / JCM 12073 / NCIMB 30131)
8 reactions and 12 genes.
The model assigns no subsystems; reactions are grouped by the KEGG pathway of their KEGG reaction, so a group may be only a fragment of its pathway. Arrows are two-way because the pipeline did not curate directions.

1. 6-phospho-D-gluconate:NADP+ 2-oxidoreductase (decarboxylating) (MNXR2793_i), EC 1.1.1.-, 1.1.1.44
   CO(2) + D-ribulose 5-phosphate(2-) + NADPH <=> 6-phosphonatooxy-D-gluconate + NADP(+)  (intracellular)
   Genes: CVAR_1307 or MetaCyc_GHOU_1365_MONOMER
   KEGG R01528

2. D-glucose-6-phosphate:NADP+ 1-oxidoreductase (MNXR2456_i), EC 1.1.1.49
   H(+) + 6-O-phosphono-D-glucono-1,5-lactone + NADPH <=> NADP(+) + beta-D-glucose 6-phosphate(2-)  (intracellular)
   Genes: CVAR_1476 or MetaCyc_GHOU_1532_MONOMER
   KEGG R00835, R02736

3. Isocitrate:NADP+ oxidoreductase (decarboxylating) (MNXR31729_i), EC 1.1.1.42
   CO(2) + 2-oxoglutarate + NADPH <=> NADP(+) + isocitrate(3-)  (intracellular)
   Genes: CVAR_2249
   KEGG R00267

4. glutathione:NADP+ oxidoreductase (MNXR2826_i), EC 1.6.4.2, 1.8.1.7
   H(+) + glutathione disulfide(2-) + NADPH <=> NADP(+) + 2 glutathione  (intracellular)
   Genes: CVAR_1654 or MetaCyc_GHOU_2784_MONOMER
   KEGG R00115

5. glutathione:hydrogen-peroxide oxidoreductase (MNXR2828_i), EC 1.11.1.9
   hydrogen peroxide + 2 glutathione <=> glutathione disulfide(2-) + 2 H2O  (intracellular)
   Genes: CVAR_2980 or MetaCyc_GHOU_3068_MONOMER
   KEGG R00274

6. glutathione:lipid-hydroperoxide oxidoreductase (MNXR59453_i), EC 1.11.1.12
   lipid + glutathione disulfide(2-) + 2 H2O <=> alkyl hydroperoxide + 2 glutathione  (intracellular)
   Genes: MetaCyc_GHOU_3068_MONOMER
   KEGG R03167

7. R04951 (MNXR15854_i), EC 3.4.11.1, 3.4.11.2, 3.4.11.23, 3.4.13.-
   H2O + R-S-Cysteinylglycine <=> S-alkyl-L-cysteine + glycine  (intracellular)
   Genes: CVAR_0808 or CVAR_1124 or CVAR_1866
   KEGG R04951

8. L-cysteinylglycine dipeptidase (MNXR718_i), EC 3.4.11.1, 3.4.11.2, 3.4.11.23, 3.4.13.-, 3.4.13.18, 3.4.13.3
   H2O + L-cysteinylglycine <=> glycine + L-cysteine zwitterion  (intracellular)
   Genes: CVAR_0808 or CVAR_1124 or CVAR_1866
   KEGG R00899

Genes: CVAR_1307, MetaCyc_GHOU_1365_MONOMER, CVAR_1476, MetaCyc_GHOU_1532_MONOMER, CVAR_0808, CVAR_1124, CVAR_1866, CVAR_2980, MetaCyc_GHOU_3068_MONOMER, CVAR_2249, CVAR_1654, MetaCyc_GHOU_2784_MONOMER